One subsystem of SRR9206344.asm1 (Gibbons-Lab/2021_microbiome_course_data), a genome-scale metabolic model of an organism or community that the file does not name: 104 reactions and 55 genes.
The model file names no subsystems; reactions are grouped by the subsystem or pathway that their identifiers have in BiGG, VMH, KEGG or MetaCyc, so a group may be only a fragment of its pathway.

- 3 methylbutanoic acid [cytosol] + H+ [cytosol] ⇌ 3 methylbutanoic acid [extracellular space] + H+ [extracellular space]. 3 methylbutanoic acid transport H symport, no gene assigned.
- Trans 4 Hydroxy L proline [extracellular space] ⇌ Trans 4 Hydroxy L proline [cytosol]. Trans-4-Hydroxy-L-proline transport (transport mechanism unknown - evidence from biolog data), no gene assigned.
- N-Acetyl-D-glucosamine [extracellular space] + Phosphoenolpyruvate [cytosol] → N-Acetyl-D-glucosamine 6-phosphate [cytosol] + Pyruvate [cytosol]. N-Acetyl-D-glucosamine transport via PEP:Pyr PTS, encoded by k141_31_62.
- D-Galactose [extracellular space] + Phosphoenolpyruvate [cytosol] ⇌ D-Galactose 6-phosphate [cytosol] + Pyruvate [cytosol]. Galactose transport via PTS, encoded by k141_31_62.
- L-Alanine [extracellular space] + ATP [cytosol] + H2O [cytosol] → ADP [cytosol] + L-Alanine [cytosol] + H+ [cytosol] + Phosphate [cytosol]. L-alanine transport via ABC system, encoded by k141_13_19 or k141_29_8 or k141_45_28.
- Arbutin 6-phosphate [extracellular space] ⇌ Arbutin 6-phosphate [cytosol]. ARBT6Pt, no gene assigned.
- Arbutin [extracellular space] + Phosphoenolpyruvate [cytosol] → Arbutin 6-phosphate [cytosol] + Pyruvate [cytosol]. Arbutin transport via PEPPyr PTS, encoded by k141_31_62.
- L-Arabinose [extracellular space] + H+ [extracellular space] → L-Arabinose [cytosol] + H+ [cytosol]. L-arabinose transport via proton symport, encoded by k141_48_125.
- L-Aspartate [extracellular space] + ATP [cytosol] + H2O [cytosol] → ADP [cytosol] + L-Aspartate [cytosol] + H+ [cytosol] + Phosphate [cytosol]. L-aspartate transport via ABC system (EC 3.6.3.21), encoded by k141_29_8 or k141_45_28 or k141_63_161.
- ATP [cytosol] + Calcium [cytosol] + H2O [cytosol] → ADP [cytosol] + Calcium [extracellular space] + H+ [cytosol] + Phosphate [cytosol]. Calcium efflux  via ABC system (EC 3.6.3.8), encoded by k141_1_181.
- ATP [cytosol] + Cadmium [cytosol] + H2O [cytosol] → ADP [cytosol] + Cadmium [extracellular space] + H+ [cytosol] + Phosphate [cytosol]. Cadmium transport out via ABC system (EC 3.6.3.3, 3.6.3.46), encoded by k141_33_93 or k141_48_118.
- Cadmium [cytosol] + H+ [extracellular space] + Potassium [extracellular space] → Cadmium [extracellular space] + H+ [cytosol] + Potassium [cytosol]. Cadminum transport out via antiport, encoded by k141_33_34.
- ATP [cytosol] + Choline [extracellular space] + H2O [cytosol] → ADP [cytosol] + Choline [cytosol] + H+ [cytosol] + Phosphate [cytosol]. Choline transport via ABC system, encoded by k141_29_76 or k141_68_19.
- ATP [cytosol] + L-Cysteine [extracellular space] + H2O [cytosol] → ADP [cytosol] + L-Cysteine [cytosol] + H+ [cytosol] + Phosphate [cytosol]. L-cysteine transport via ABC system (EC 3.6.3.21), encoded by k141_29_8 or k141_45_28 or k141_65_97.
- Chloride [extracellular space] ⇌ Chloride [cytosol]. Major Facilitator(MFS) TCDB:2.A.1.14.6, encoded by k141_68_84.
- D-Alanine [extracellular space] + H+ [extracellular space] → D-Alanine [cytosol] + H+ [cytosol]. D-alanine transport via proton symport, encoded by k141_48_153.
- Dodecanoate (n-C12:0) [periplasm] + H+ [periplasm] → Dodecanoate (n-C12:0) [cytosol] + H+ [cytosol]. Dodecanoate transport via proton symport, no gene assigned.
- Dihydroxyacetone [extracellular space] ⇌ Dihydroxyacetone [cytosol]. Dihydroxyacetone transport via facilitated diffusion, encoded by k141_42_77.
- H+ [extracellular space] + D-Serine [extracellular space] → H+ [cytosol] + D-Serine [cytosol]. D-serine transport via proton symport, encoded by k141_48_153.
- ATP [cytosol] + Fe2+ [extracellular space] + H2O [cytosol] → ADP [cytosol] + Fe2+ [cytosol] + H+ [cytosol] + Phosphate [cytosol]. Iron (II) transport via ABC system, encoded by k141_31_44 or k141_48_274.
- ATP [cytosol] + Iron (Fe3+) [extracellular space] + H2O [cytosol] → ADP [cytosol] + Iron (Fe3+) [cytosol] + H+ [cytosol] + Phosphate [cytosol]. Iron (III) transport via ABC system (EC 3.6.3.30), encoded by k141_33_88 or k141_42_203 or k141_48_274 or k141_48_275 or (k141_13_19 and k141_29_8) or (k141_42_203 and k141_48_275) or (k141_48_274 and k141_48_275).
- ATP [cytosol] + 2 Citrate [extracellular space] + Iron (Fe3+) [extracellular space] + H2O [cytosol] → ADP [cytosol] + 2 Citrate [cytosol] + Iron (Fe3+) [cytosol] + H+ [cytosol] + Phosphate [cytosol]. Iron  III  dicitrate transport via ABC system, encoded by k141_48_275 or k141_48_319 or (k141_33_88 and k141_48_275).
- Formate [extracellular space] + H+ [extracellular space] → Formate [cytosol] + H+ [cytosol]. Formate transport in via proton symport, encoded by k141_65_64.
- D-Fructose [extracellular space] + Phosphoenolpyruvate [cytosol] → D-Fructose 1-phosphate [cytosol] + Pyruvate [cytosol]. D-fructose transport via PEP:Pyr PTS, encoded by k141_31_62.
- D-Fructose [periplasm] + H+ [periplasm] → D-Fructose [cytosol] + H+ [cytosol]. D-fructose transport in via proton symport (periplasm), encoded by k141_48_125.
- Galactitol [extracellular space] + Phosphoenolpyruvate [cytosol] → Galactitol 1-phosphate [cytosol] + Pyruvate [cytosol]. Galactitol transport via PEP:Pyr PTS, encoded by k141_31_62.
- D-Galacturonate [extracellular space] ⇌ D-Galacturonate [cytosol]. D-Galacturonate transport (transport mechanism unknown - evidence from biolog data), no gene assigned.
- D-Galacturonate [extracellular space] + H+ [extracellular space] → D-Galacturonate [cytosol] + H+ [cytosol]. D-galacturonate transport via proton symport, reversible, encoded by k141_42_17.
- D-Galactose [extracellular space] + H+ [extracellular space] → D-Galactose [cytosol] + H+ [cytosol]. D galactose transport in via proton symport, encoded by k141_38_19 or k141_48_125.
- D-Glucosamine [extracellular space] + Phosphoenolpyruvate [cytosol] → D-Glucosamine 6-phosphate [cytosol] + Pyruvate [cytosol]. D-glucosamine transport via PEP:Pyr PTS, encoded by k141_31_62.
- D-Glucuronate [extracellular space] + H+ [extracellular space] → D-Glucuronate [cytosol] + H+ [cytosol]. D-glucuronate transport via proton symport, reversible, encoded by k141_42_149 or k141_42_17.
- D-Glucose [extracellular space] + Phosphoenolpyruvate [cytosol] → D-Glucose 6-phosphate [cytosol] + Pyruvate [cytosol]. D-glucose transport via PEP:Pyr PTS, encoded by k141_31_62.
- ATP [cytosol] + L-Glutamine [extracellular space] + H2O [cytosol] → ADP [cytosol] + L-Glutamine [cytosol] + H+ [cytosol] + Phosphate [cytosol]. L-glutamine transport via ABC system (EC 3.6.3.21), encoded by k141_29_8 or k141_35_45 or k141_45_28 or k141_63_161 or k141_65_97.
- ATP [cytosol] + Beta-1,3/1,4-glucan (Barley, n=6, Glc beta1->3,4 Glc) [extracellular space] + H2O [cytosol] → ADP [cytosol] + Beta-1,3/1,4-glucan (Barley, n=6, Glc beta1->3,4 Glc) [cytosol] + H+ [cytosol] + Phosphate [cytosol]. Glucan transport via ATP transporter, no gene assigned.
- ATP [cytosol] + Beta-1,3/1,4-glucan (Barley, n=4, Glc beta1->3,4 Glc) [extracellular space] + H2O [cytosol] → ADP [cytosol] + Beta-1,3/1,4-glucan (Barley, n=4, Glc beta1->3,4 Glc) [cytosol] + H+ [cytosol] + Phosphate [cytosol]. Glucan transport via ATP transporter, no gene assigned.
- ATP [cytosol] + L-Glutamate [extracellular space] + H2O [cytosol] → ADP [cytosol] + L-Glutamate [cytosol] + H+ [cytosol] + Phosphate [cytosol]. L-glutamate transport via ABC system (EC 3.6.3.21), encoded by k141_29_8 or k141_45_28 or k141_63_161.
- Glycerol 3-phosphate [extracellular space] + H+ [extracellular space] → Glycerol 3-phosphate [cytosol] + H+ [cytosol]. Glycerol 3 phosphate transport in via proton symport, encoded by k141_68_11.
- ATP [cytosol] + Glycine betaine [extracellular space] + H2O [cytosol] → ADP [cytosol] + Glycine betaine [cytosol] + H+ [cytosol] + Phosphate [cytosol]. Glycine betaine transport via ABC system, encoded by k141_13_19 or k141_29_76 or k141_33_88 or k141_68_19.
- Glycerol 3-phosphate [extracellular space] + Phosphate [cytosol] → Glycerol 3-phosphate [cytosol] + Phosphate [extracellular space]. Glycerol-3-phosphate : phosphate antiporter, encoded by k141_68_11.
- ATP [cytosol] + Reduced glutathione [extracellular space] + H2O [cytosol] → ADP [cytosol] + Reduced glutathione [cytosol] + H+ [cytosol] + Phosphate [cytosol]. Glutathione transport, encoded by k141_63_161 or k141_65_97.
- Hydrogen sulfide [cytosol] ⇌ Hydrogen sulfide [extracellular space]. H2s transport (diffusion), spontaneous (no gene).
- H+ [periplasm] + Hexadecanoate (n-C16:0) [periplasm] → H+ [cytosol] + Hexadecanoate (n-C16:0) [cytosol]. Hexadecanoate transport via proton symport, no gene assigned.
- ATP [cytosol] + H2O [cytosol] + L-Histidine [extracellular space] → ADP [cytosol] + H+ [cytosol] + L-Histidine [cytosol] + Phosphate [cytosol]. L-histidine transport via ABC system (EC 3.6.3.21), encoded by k141_29_8 or k141_45_28 or k141_68_15.
- ATP [cytosol] + H2O [cytosol] + L-Isoleucine [extracellular space] → ADP [cytosol] + H+ [cytosol] + L-Isoleucine [cytosol] + Phosphate [cytosol]. L-isoleucine transport via ABC system, encoded by k141_13_19 or k141_29_8 or k141_45_28.
- ATP [cytosol] + H2O [cytosol] + Myo-Inositol [extracellular space] → ADP [cytosol] + H+ [cytosol] + Myo-Inositol [cytosol] + Phosphate [cytosol]. Inositol transport in via ABC transport, encoded by k141_29_8.
- H+ [extracellular space] + Myo-Inositol [extracellular space] → H+ [cytosol] + Myo-Inositol [cytosol]. Inositol transport in via proton symport, encoded by k141_48_125.
- ATP [cytosol] + H2O [cytosol] + Potassium [extracellular space] → ADP [cytosol] + H+ [cytosol] + Potassium [cytosol] + Phosphate [cytosol]. Potassium ABC transporter (EC 3.6.3.10, 3.6.3.12), encoded by k141_48_117 or k141_48_118 or (k141_48_117 and k141_48_118) or (k141_48_117 and k141_48_118 and k141_48_119).
- ATP [cytosol] + H2O [cytosol] + L-Leucine [extracellular space] → ADP [cytosol] + H+ [cytosol] + L-Leucine [cytosol] + Phosphate [cytosol]. L-leucine transport via ABC system, encoded by k141_13_19 or k141_29_8 or k141_45_28.
- ATP [cytosol] + H2O [cytosol] + Laminaribiose [extracellular space] → ADP [cytosol] + H+ [cytosol] + Laminaribiose [cytosol] + Phosphate [cytosol]. Laminoribiose transport via ABC-transporter, no gene assigned.
- Maltose [extracellular space] + Phosphoenolpyruvate [cytosol] → Maltose 6'-phosphate [cytosol] + Pyruvate [cytosol]. Maltose transport via PEP:Pyr PTS, encoded by k141_31_62.
- 2 H+ [extracellular space] + L-Lactate [cytosol] + L-Malate [extracellular space] + Sodium [cytosol] → 2 H+ [cytosol] + L-Lactate [extracellular space] + L-Malate [cytosol] + Sodium [extracellular space]. Malate HNa lactate antiporter, encoded by k141_1_110.
- ATP [cytosol] + H2O [cytosol] + Mannotriose (beta-1,4) [extracellular space] → ADP [cytosol] + H+ [cytosol] + Mannotriose (beta-1,4) [cytosol] + Phosphate [cytosol]. Mannotriose transport via ABC transporter, no gene assigned.
- D-Mannose [extracellular space] + Phosphoenolpyruvate [cytosol] → D-Mannose 6-phosphate [cytosol] + Pyruvate [cytosol]. D-mannose transport via PEP:Pyr PTS, encoded by k141_31_62.
- Melibiose [extracellular space] ⇌ Melibiose [cytosol]. Melibiose transport (transport mechanism unknown - evidence from biolog data), no gene assigned.
- ATP [cytosol] + H2O [cytosol] + D-Methionine [extracellular space] → ADP [cytosol] + H+ [cytosol] + D-Methionine [cytosol] + Phosphate [cytosol]. D-methionine transport via ABC system, encoded by k141_35_45 or k141_63_161 or k141_65_97.
- ATP [cytosol] + H2O [cytosol] + L Methionine S oxide [extracellular space] → ADP [cytosol] + H+ [cytosol] + L Methionine S oxide [cytosol] + Phosphate [cytosol]. L methionine S oxide transport via ABC system, encoded by k141_35_45 or k141_65_97.
- ATP [cytosol] + H2O [cytosol] + L-Methionine [extracellular space] → ADP [cytosol] + H+ [cytosol] + L-Methionine [cytosol] + Phosphate [cytosol]. L-methionine transport via ABC system, encoded by k141_29_8 or k141_35_45 or k141_45_28 or k141_63_161 or k141_65_97.
- Magnesium [cytosol] ⇌ Magnesium [extracellular space]. Magnesium transport in/out via permease (no H+), encoded by k141_13_86 or k141_29_33 or k141_51_209.
- D-Mannitol [extracellular space] + Phosphoenolpyruvate [cytosol] → D-Mannitol 1-phosphate [cytosol] + Pyruvate [cytosol]. Mannitol transport via PEP:Pyr PTS, encoded by k141_31_60 or (k141_31_60 and k141_31_62).
- ATP [cytosol] + H2O [cytosol] + Methanesulfonate [extracellular space] → ADP [cytosol] + H+ [cytosol] + Methanesulfonate [cytosol] + Phosphate [cytosol]. Methanesulfonate transport via ABC system, encoded by k141_42_46.
- 4 H+ [cytosol] + Sodium [cytosol] + NADH [cytosol] + Ubiquinone-8 [cytosol] → 3 H+ [periplasm] + Sodium [periplasm] + NAD+ [cytosol] + Ubiquinol-8 [cytosol]. NADH: quinone oxidoreductas, NQR-type, encoded by k141_28_47 and k141_28_48 and k141_28_49 and k141_28_51.
- 2 H+ [extracellular space] + Sodium [cytosol] → 2 H+ [cytosol] + Sodium [extracellular space]. Sodium proton antiporter (H:NA is 2), encoded by k141_10_3 or k141_12_19 or (k141_12_19 and k141_1_110).
- H+ [extracellular space] + Nitrate [extracellular space] → H+ [cytosol] + Nitrate [cytosol]. Nitrate transport in via proton symport, no gene assigned.
- H+ [periplasm] + Octadecanoate (n-C18:0) [periplasm] → H+ [cytosol] + Octadecanoate (n-C18:0) [cytosol]. Octadecanoate transport via proton symport, no gene assigned.
- Oxalate [extracellular space] ⇌ Oxalate [cytosol]. OXAt_1, no gene assigned.
- H2O [cytosol] + Sodium [cytosol] + Diphosphate [cytosol] → H+ [cytosol] + Sodium [extracellular space] + 2 Phosphate [cytosol]. Inorganic diphosphatase (sodium translocation), encoded by k141_28_46.
- Propanoyl phosphate [extracellular space] ⇌ Propanoyl phosphate [cytosol]. Propanoyl phosphate transport (transport mechanism unknown - evidence from biolog data), no gene assigned.
- ATP [cytosol] + H2O [cytosol] + L-Proline [extracellular space] → ADP [cytosol] + H+ [cytosol] + Phosphate [cytosol] + L-Proline [cytosol]. L-proline transport via ABC system, encoded by k141_13_19 or k141_29_8 or k141_33_88 or k141_45_28 or k141_68_19.
- ATP [cytosol] + H2O [cytosol] + Putrescine [extracellular space] → ADP [cytosol] + H+ [cytosol] + Phosphate [cytosol] + Putrescine [cytosol]. Putrescine transport via ABC system (EC 3.6.3.31), encoded by k141_31_34 or k141_65_97 or k141_66_28 or k141_68_19.
- H+ [extracellular space] + Raffinose [extracellular space] → H+ [cytosol] + Raffinose [cytosol]. Raffinose transport in via proton symport, no gene assigned.
- ATP [cytosol] + H2O [cytosol] + L-Serine [periplasm] → ADP [cytosol] + H+ [cytosol] + Phosphate [cytosol] + L-Serine [cytosol]. L-serine transport via ABC system (periplasm), encoded by k141_13_19.
- ATP [cytosol] + H2O [cytosol] + Iron bound extracellular staphyloferrin A [extracellular space] → ADP [cytosol] + Fe2+ [cytosol] + H+ [cytosol] + Phosphate [cytosol] + Staphyloferrin A [cytosol]. Siderophore Mediated Iron Acquisition: Staphyloferrin B transport via ABC, encoded by k141_48_274.
- ATP [cytosol] + H2O [cytosol] + Staphyloferrin A [cytosol] → ADP [cytosol] + H+ [cytosol] + Phosphate [cytosol] + Staphyloferrin A [extracellular space]. Siderophore Mediated Iron Acquisition: Staphyloferrin A export, encoded by k141_48_274.
- H+ [extracellular space] + Sulfate [extracellular space] → H+ [cytosol] + Sulfate [cytosol]. Sulfate transport in via proton symport, encoded by k141_12_6.
- ATP [cytosol] + H2O [cytosol] + Spermidine [extracellular space] → ADP [cytosol] + H+ [cytosol] + Phosphate [cytosol] + Spermidine [cytosol]. Spermidine transport via ABC system (EC 3.6.3.31), encoded by k141_65_97 or k141_66_28.
- Phosphoenolpyruvate [cytosol] + Sucrose [extracellular space] → Pyruvate [cytosol] + Sucrose 6-phosphate [cytosol]. Sucrose transport via PEP:Pyr PTS, encoded by k141_31_62.
- ATP [cytosol] + H2O [cytosol] + Sulfate [extracellular space] → ADP [cytosol] + H+ [cytosol] + Phosphate [cytosol] + Sulfate [cytosol]. Sulfate transport via ABC system (EC 3.6.3.25), encoded by k141_12_6 or k141_45_28 or k141_65_97 or (k141_12_6 and k141_45_28).
- D-tartrate [extracellular space] ⇌ D-tartrate [cytosol]. D-tartrate transport (transport mechanism unknown - evidence from biolog data), no gene assigned.
- ATP [cytosol] + H2O [cytosol] + Thiamin [extracellular space] → ADP [cytosol] + H+ [cytosol] + Phosphate [cytosol] + Thiamin [cytosol]. Thiamine transport via ABC system, encoded by k141_42_180.
- Phosphoenolpyruvate [cytosol] + Trehalose [extracellular space] → Pyruvate [cytosol] + Alpha,alpha'-Trehalose 6-phosphate [cytosol]. Trehalose transport via PEP:Pyr PTS (EC 2.7.1.69), encoded by k141_31_62.
- ATP [cytosol] + H2O [cytosol] + Thiosulfate [extracellular space] → ADP [cytosol] + H+ [cytosol] + Phosphate [cytosol] + Thiosulfate [cytosol]. Thiosulfate transport via ABC system (EC 3.6.3.25), encoded by k141_12_6 and k141_45_28.
- Trithionate [extracellular space] → Trithionate [periplasm]. Trithionate transport, no gene assigned.
- ATP [cytosol] + H2O [cytosol] + L-Valine [extracellular space] → ADP [cytosol] + H+ [cytosol] + Phosphate [cytosol] + L-Valine [cytosol]. L-valine transport via ABC system, encoded by k141_13_19 or k141_29_8 or k141_45_28.
- ATP [cytosol] + H2O [cytosol] + Xylotriose [extracellular space] → ADP [cytosol] + H+ [cytosol] + Phosphate [cytosol] + Xylotriose [cytosol]. Xylotriose ABC transport, no gene assigned.
- ATP [cytosol] + H2O [cytosol] + Xylan (4 backbone units, 1 glcur side chain) [extracellular space] → ADP [cytosol] + H+ [cytosol] + Phosphate [cytosol] + Xylan (4 backbone units, 1 glcur side chain) [cytosol]. Oligo-xylan ABC transport, no gene assigned.
- ATP [cytosol] + H2O [cytosol] + Xylobiose [extracellular space] → ADP [cytosol] + H+ [cytosol] + Phosphate [cytosol] + Xylobiose [cytosol]. Xylobiose ABC transport, no gene assigned.
- ATP [cytosol] + H2O [cytosol] + D-Xylose [extracellular space] → ADP [cytosol] + H+ [cytosol] + Phosphate [cytosol] + D-Xylose [cytosol]. D-xylose transport via ABC system, encoded by k141_35_45.
- H+ [extracellular space] + D-Xylose [extracellular space] → H+ [cytosol] + D-Xylose [cytosol]. D-xylose transport in via proton symport, encoded by k141_38_19 or k141_48_125.
- Folate [extracellular space] → Folate [cytosol]. Facilitated diffusion, no gene assigned.
- R Acetoin [extracellular space] + ATP [cytosol] + H2O [cytosol] → R Acetoin [cytosol] + ADP [cytosol] + H+ [cytosol] + Phosphate [cytosol]. Acetoin transport via ABC system, encoded by k141_29_8 or (k141_29_8 and k141_33_88 and k141_63_163).
- R Acetoin [cytosol] + ATP [cytosol] + H2O [cytosol] → R Acetoin [extracellular space] + ADP [cytosol] + H+ [cytosol] + Phosphate [cytosol]. Acetoin efflux  via ABC system, encoded by k141_29_8 and k141_33_88 and k141_63_163.
- Co2+ [cytosol] ⇌ Co2+ [extracellular space]. Cobalt (Co+2) transport via diffusion (extracellular to cytoplasm), encoded by k141_29_33 or k141_51_209.
- ATP [cytosol] + Co2+ [extracellular space] + H2O [cytosol] → ADP [cytosol] + Co2+ [cytosol] + H+ [cytosol] + Phosphate [cytosol]. Cobalt transport via ABC system, encoded by k141_42_46.
- ATP [cytosol] + Copper [extracellular space] + H2O [cytosol] → ADP [cytosol] + Copper [cytosol] + H+ [cytosol] + Phosphate [cytosol]. Copper transport via ABC system (EC 3.6.3.4), encoded by k141_48_118.
- ATP [cytosol] + Copper [cytosol] + H2O [cytosol] → ADP [cytosol] + Copper [extracellular space] + H+ [cytosol] + Phosphate [cytosol]. Copper export via ATPase (EC 3.6.3.4), encoded by k141_33_93 or k141_48_118 or (k141_33_93 and k141_48_118).
- ATP [cytosol] + H2O [cytosol] + Manganese [extracellular space] → ADP [cytosol] + H+ [cytosol] + Manganese [cytosol] + Phosphate [cytosol]. Manganese transport via ABC system (EC 3.6.3.35), encoded by k141_42_203 or k141_46_16 or (k141_42_143 and k141_66_28) or (k141_42_143 and k141_42_203 and k141_66_29).
- 2 H+ [extracellular space] + Manganese [cytosol] → 2 H+ [cytosol] + Manganese [extracellular space]. Mn2t, encoded by k141_67_17.
- H+ [extracellular space] + Manganese [extracellular space] → H+ [cytosol] + Manganese [cytosol]. Manganese transport in via proton symport, encoded by k141_67_17.
- ATP [cytosol] + H2O [cytosol] + Molybdate [extracellular space] → ADP [cytosol] + H+ [cytosol] + Molybdate [cytosol] + Phosphate [cytosol]. Molybdate transport via ABC system (EC 3.6.3.29), encoded by k141_45_28 or k141_48_192 or k141_67_10.
- ATP [cytosol] + H2O [cytosol] + Molybdate [cytosol] → ADP [cytosol] + H+ [cytosol] + Molybdate [extracellular space] + Phosphate [cytosol]. T06232b (EC 3.6.3.29), encoded by k141_67_10.
- ATP [cytosol] + H2O [cytosol] + Nickel [extracellular space] → ADP [cytosol] + H+ [cytosol] + Nickel [cytosol] + Phosphate [cytosol]. Nickel transport via ABC system (EC 3.6.3.24), encoded by k141_63_161.
- Nickel [cytosol] ⇌ Nickel [extracellular space]. Nickel transport in/out via permease(noH+), encoded by k141_29_33.
- H+ [extracellular space] + Potassium [extracellular space] + Zinc [cytosol] → H+ [cytosol] + Potassium [cytosol] + Zinc [extracellular space]. Zinc transport out via antiport, encoded by k141_33_34.
- ATP [cytosol] + H2O [cytosol] + Zinc [extracellular space] → ADP [cytosol] + H+ [cytosol] + Phosphate [cytosol] + Zinc [cytosol]. Zinc transport via ABC system (EC 3.6.3.5), encoded by k141_42_143 or k141_42_203 or (k141_42_143 and k141_42_203) or (k141_42_143 and k141_42_203 and k141_66_29).

Subsystem: Transport